Cardiolipin Biosynthesis CL(22:6(4Z,7Z,10Z,13Z,16Z,19Z)/16:1(9Z)/18:2(9Z,12Z)/16:0) (SMP0237178)

Organism: Homo sapiens
Category: Metabolite Pathway / Metabolic

Description:
Cardiolipin (CL) is an important component of the inner mitochondrial membrane where it constitutes about 20% of the total lipid composition. It is essential for the optimal function of numerous enzymes that are involved in mitochondrial energy metabolism (Wikipedia). Cardiolipin biosynthesis occurs mainly in the mitochondria, but there also exists an alternative synthesis route for CDP-diacylglycerol that takes place in the endoplasmic reticulum. This second route may supplement this pathway. All membrane-localized enzymes are coloured dark green in the image. First, dihydroxyacetone phosphate (or glycerone phosphate) from glycolysis is used by the cytosolic enzyme glycerol-3-phosphate dehydrogenase [NAD(+)] to synthesize sn-glycerol 3-phosphate. Second, the mitochondrial outer membrane enzyme glycerol-3-phosphate acyltransferase esterifies an acyl-group to the sn-1 position of sn-glycerol 3-phosphate to form 1-acyl-sn-glycerol 3-phosphate (lysophosphatidic acid or LPA). Third, the enzyme 1-acyl-sn-glycerol-3-phosphate acyltransferase converts LPA into phosphatidic acid (PA or 1,2-diacyl-sn-glycerol 3-phosphate) by esterifying an acyl-group to the sn-2 position of the glycerol backbone. PA is then transferred to the inner mitochondrial membrane to continue cardiolipin synthesis. Fourth, magnesium-dependent phosphatidate cytidylyltransferase catalyzes the conversion of PA into CDP-diacylglycerol. Fifth, CDP-diacylglycerol--glycerol-3-phosphate 3-phosphatidyltransferase synthesizes phosphatidylglycerophosphate (PGP). Sixth, phosphatidylglycerophosphatase and protein-tyrosine phosphatase dephosphorylates PGP to form phosphatidylglycerol (PG). Last, cardiolipin synthase catalyzes the synthesis of cardiolipin by transferring a phosphatidyl group from a second CDP-diacylglycerol to PG. It requires a divalent metal cation cofactor.

Reactions among these elements:
1. Dihydroxyacetone phosphate + NADH => Glycerol 3-phosphate + NAD; enzyme: Glycerol-3-phosphate dehydrogenase [NAD(+)], cytoplasmic (GPD1)
2. Docosahexaenoyl-CoA + Glycerol 3-phosphate => Coenzyme A + LysoPA(22:6(4Z,7Z,10Z,13Z,16Z,19Z)/0:0); enzyme: Glycerol-3-phosphate acyltransferase (GPAM)
3. LysoPA(22:6(4Z,7Z,10Z,13Z,16Z,19Z)/0:0) + Palmitoleyl-CoA => PA(22:6(4Z,7Z,10Z,13Z,16Z,19Z)/16:1(9Z)) + Coenzyme A; enzyme: 1-Acyl-sn-glycerol-3-phosphate acyltransferase epsilon (AGPAT5)
4. Cytidine triphosphate + PA(22:6(4Z,7Z,10Z,13Z,16Z,19Z)/16:1(9Z)) => Pyrophosphate + CDP-DG(22:6(4Z,7Z,10Z,13Z,16Z,19Z)/16:1(9Z)); enzyme: Phosphatidate cytidylyltransferase 2 (CDS2)
5. CDP-DG(22:6(4Z,7Z,10Z,13Z,16Z,19Z)/16:1(9Z)) + Glycerol 3-phosphate => PGP(22:6(4Z,7Z,10Z,13Z,16Z,19Z)/16:1(9Z)) + Cytidine monophosphate; enzyme: CDP-diacylglycerol--glycerol-3-phosphate 3-phosphatidyltransferase, mitochondrial (PGS1)

Proteins:
Glycerol-3-phosphate dehydrogenase [NAD(+)], cytoplasmic (GPD1, P21695); 1-Acyl-sn-glycerol-3-phosphate acyltransferase epsilon (AGPAT5, Q9NUQ2); Phosphatidate cytidylyltransferase 2 (CDS2, O95674); CDP-diacylglycerol--glycerol-3-phosphate 3-phosphatidyltransferase, mitochondrial (PGS1, Q32NB8); Phosphatidylglycerophosphatase and protein-tyrosine phosphatase 1 (PTPMT1, Q8WUK0); Cardiolipin synthase (CRLS1, Q9UJA2); Glycerol-3-phosphate acyltransferase

Genes in the diagram:
GPAM

Metabolites:
CDP-DG(18:2(9Z,12Z)/16:0); CDP-DG(22:6(4Z,7Z,10Z,13Z,16Z,19Z)/16:1(9Z)); Coenzyme A; Cytidine monophosphate; Cytidine triphosphate; Dihydroxyacetone phosphate; Docosahexaenoyl-CoA; Glycerol 3-phosphate; Hydrogen Ion; LysoPA(22:6(4Z,7Z,10Z,13Z,16Z,19Z)/0:0); NAD; NADH; PA(22:6(4Z,7Z,10Z,13Z,16Z,19Z)/16:1(9Z)); Palmitoleyl-CoA; PG(16:0/16:0); PGP(22:6(4Z,7Z,10Z,13Z,16Z,19Z)/16:1(9Z)); Phosphate; Pyrophosphate; Water

References:
PMID 16678169, PMID 21173190, PMID 22409430, PMID 18238778, PMID 16460752, PMID 24549054, PMID 7772607, PMID 14702039, PMID 17974005